A KEGG organism pathway
Organism: Microbulbifer celer (Prokaryotes > Bacteria > other Gammaproteobacteria > Microbulbifer) (part 2 of 7)
Derived from the reference map by orthology, which does not show that the pathway is active here.

Reaction sequence 7
10) 1-(5'-Phosphoribosyl)-5-amino-4-imidazolecarboxamide <=> 1-(5'-Phosphoribosyl)-5-formamido-4-imidazolecarboxamide. 10-Formyltetrahydrofolate + 1-(5'-Phosphoribosyl)-5-amino-4-imidazolecarboxamide <=> Tetrahydrofolate + 1-(5'-Phosphoribosyl)-5-formamido-4-imidazolecarboxamide (R04560, EC 2.1.2.3). Catalysed by phosphoribosylaminoimidazolecarboxamide formyltransferase / IMP cyclohydrolase: purH (LPW13_13430).
11) 1-(5'-Phosphoribosyl)-5-formamido-4-imidazolecarboxamide <=> IMP. IMP + H2O <=> 1-(5'-Phosphoribosyl)-5-formamido-4-imidazolecarboxamide (R01127, EC 3.5.4.10). Catalysed by phosphoribosylaminoimidazolecarboxamide formyltransferase / IMP cyclohydrolase: purH.

Reaction sequence 8
1) L-Glutamate <=> L-Glutamyl-tRNA(Glu). tRNA(Glu) + L-Glutamate + ATP <=> L-Glutamyl-tRNA(Glu) + Diphosphate + AMP (R05578, EC 6.1.1.17). Catalysed by glutamyl-tRNA synthetase: gltX (LPW13_02080).
2) L-Glutamyl-tRNA(Glu) <=> (S)-4-Amino-5-oxopentanoate. L-Glutamyl-tRNA(Glu) + NADPH + H+ <=> (S)-4-Amino-5-oxopentanoate + tRNA(Glu) + NADP+ (R04109, EC 1.2.1.70). Catalysed by glutamyl-tRNA reductase: hemA (LPW13_02550).
3) (S)-4-Amino-5-oxopentanoate <=> 5-Aminolevulinate. 5-Aminolevulinate <=> (S)-4-Amino-5-oxopentanoate (R02272, EC 5.4.3.8). Catalysed by glutamate-1-semialdehyde 2,1-aminomutase: hemL (LPW13_13330).
4) 5-Aminolevulinate <=> Porphobilinogen. 2 5-Aminolevulinate <=> Porphobilinogen + 2 H2O (R00036, EC 4.2.1.24). Catalysed by porphobilinogen synthase: hemB (LPW13_13350).
5) Porphobilinogen <=> Hydroxymethylbilane. 4 Porphobilinogen + H2O <=> Hydroxymethylbilane + 4 Ammonia (R00084, EC 2.5.1.61). Catalysed by hydroxymethylbilane synthase: hemC (LPW13_14810).
6) Hydroxymethylbilane <=> Uroporphyrinogen III. Hydroxymethylbilane <=> Uroporphyrinogen III + H2O (R03165, EC 4.2.1.75). Catalysed by uroporphyrinogen-III synthase: LPW13_14815.
7) Uroporphyrinogen III <=> Coproporphyrinogen III. Uroporphyrinogen III <=> Coproporphyrinogen III + 4 CO2 (R03197, EC 4.1.1.37). Catalysed by uroporphyrinogen decarboxylase: hemE (LPW13_14705).
8) Coproporphyrinogen III <=> Protoporphyrinogen IX. Coproporphyrinogen III + Oxygen <=> Protoporphyrinogen IX + 2 CO2 + 2 H2O (R03220, EC 1.3.3.3). Catalysed by coproporphyrinogen III oxidase: hemF (LPW13_15605). Alternatively: Coproporphyrinogen III + 2 S-Adenosyl-L-methionine <=> Protoporphyrinogen IX + 2 CO2 + 2 L-Methionine + 2 5'-Deoxyadenosine (R06895, EC 1.3.98.3). Catalysed by oxygen-independent coproporphyrinogen III oxidase: hemN (LPW13_00450).
9) Protoporphyrinogen IX <=> Protoporphyrin. Protoporphyrinogen IX + 3 Acceptor <=> Protoporphyrin + 3 Reduced acceptor (R12605, EC 1.3.99.-). Catalysed by protoporphyrinogen IX oxidase: hemJ (LPW13_13320).
10) Protoporphyrin <=> Heme. Protoporphyrin + Fe2+ <=> Heme + 2 H+ (R00310, EC 4.98.1.1). Catalysed by protoporphyrin/coproporphyrin ferrochelatase: hemH (LPW13_05295).

Reaction sequence 9
1) alpha-D-Glucose <=> alpha-D-Glucose 6-phosphate. ATP + alpha-D-Glucose <=> ADP + alpha-D-Glucose 6-phosphate (R01786, EC 2.7.1.2). Catalysed by glucokinase: glk (LPW13_13030).
2) alpha-D-Glucose 6-phosphate <=> D-Fructose 6-phosphate. Reaction R13199 (pgi), as in step 9 of reaction sequence 4.
3) D-Fructose 6-phosphate <=> D-Fructose 1,6-bisphosphate. ATP + D-Fructose 6-phosphate <=> ADP + D-Fructose 1,6-bisphosphate (R00756, EC 2.7.1.11). Catalysed by ATP-dependent phosphofructokinase / diphosphate-dependent phosphofructokinase: LPW13_10515.
4) D-Fructose 1,6-bisphosphate <=> Glycerone phosphate + D-Glyceraldehyde 3-phosphate (R01068, EC 4.1.2.13). Catalysed by fructose-bisphosphate aldolase, class II: fba (LPW13_14025).
5) Glycerone phosphate <=> D-Glyceraldehyde 3-phosphate. D-Glyceraldehyde 3-phosphate <=> Glycerone phosphate (R01015, EC 5.3.1.1). Catalysed by triosephosphate isomerase (TIM): tpiA (LPW13_01355).
6) D-Glyceraldehyde 3-phosphate <=> 3-Phospho-D-glyceroyl phosphate. D-Glyceraldehyde 3-phosphate + Orthophosphate + NAD+ <=> 3-Phospho-D-glyceroyl phosphate + NADH + H+ (R01061, EC 1.2.1.12). Catalysed by glyceraldehyde 3-phosphate dehydrogenase (phosphorylating): gap (LPW13_02465), LPW13_07865.
7) 3-Phospho-D-glyceroyl phosphate <=> 3-Phospho-D-glycerate. ATP + 3-Phospho-D-glycerate <=> ADP + 3-Phospho-D-glyceroyl phosphate (R01512, EC 2.7.2.3). Catalysed by phosphoglycerate kinase: LPW13_14030.
8) 3-Phospho-D-glycerate <=> 2-Phospho-D-glycerate. 2-Phospho-D-glycerate <=> 3-Phospho-D-glycerate (R01518, EC 5.4.2.12). Catalysed by 2,3-bisphosphoglycerate-independent phosphoglycerate mutase: gpmI (LPW13_16990).
9) 2-Phospho-D-glycerate <=> Phosphoenolpyruvate. 2-Phospho-D-glycerate <=> Phosphoenolpyruvate + H2O (R00658, EC 4.2.1.11). Catalysed by enolase 1/2/3: eno (LPW13_09415).
10) Phosphoenolpyruvate <=> Pyruvate. ATP + Pyruvate <=> ADP + Phosphoenolpyruvate (R00200, EC 2.7.1.40). Catalysed by pyruvate kinase: pyk (LPW13_01475), pyk (LPW13_02470).

Reaction sequence 10
1) L-Aspartate <=> 4-Phospho-L-aspartate. ATP + L-Aspartate <=> ADP + 4-Phospho-L-aspartate (R00480, EC 2.7.2.4). Catalysed by aspartate kinase: LPW13_00090, LPW13_00790, LPW13_03755.
2) 4-Phospho-L-aspartate <=> L-Aspartate 4-semialdehyde. L-Aspartate 4-semialdehyde + Orthophosphate + NADP+ <=> 4-Phospho-L-aspartate + NADPH + H+ (R02291, EC 1.2.1.11). Catalysed by aspartate-semialdehyde dehydrogenase: asd (LPW13_04355), LPW13_04380.
3) L-Aspartate 4-semialdehyde <=> (2S,4S)-4-Hydroxy-2,3,4,5-tetrahydrodipicolinate. L-Aspartate 4-semialdehyde + Pyruvate <=> (2S,4S)-4-Hydroxy-2,3,4,5-tetrahydrodipicolinate + H2O (R10147, EC 4.3.3.7). Catalysed by 4-hydroxy-tetrahydrodipicolinate synthase: LPW13_04625, dapA (LPW13_10845).
4) (2S,4S)-4-Hydroxy-2,3,4,5-tetrahydrodipicolinate <=> 2,3,4,5-Tetrahydrodipicolinate. 2,3,4,5-Tetrahydrodipicolinate + NAD+ + H2O <=> (2S,4S)-4-Hydroxy-2,3,4,5-tetrahydrodipicolinate + NADH + H+ (R04198, EC 1.17.1.8). Catalysed by 4-hydroxy-tetrahydrodipicolinate reductase: dapB (LPW13_01095). Alternatively: 2,3,4,5-Tetrahydrodipicolinate + NADP+ + H2O <=> (2S,4S)-4-Hydroxy-2,3,4,5-tetrahydrodipicolinate + NADPH + H+ (R04199, EC 1.17.1.8). Catalysed by 4-hydroxy-tetrahydrodipicolinate reductase: dapB.
5) 2,3,4,5-Tetrahydrodipicolinate <=> N-Succinyl-2-L-amino-6-oxoheptanedioate. Succinyl-CoA + 2,3,4,5-Tetrahydrodipicolinate + H2O <=> CoA + N-Succinyl-2-L-amino-6-oxoheptanedioate (R04365, EC 2.3.1.117). Catalysed by 2,3,4,5-tetrahydropyridine-2,6-dicarboxylate N-succinyltransferase: dapD (LPW13_04905).
6) N-Succinyl-2-L-amino-6-oxoheptanedioate <=> N-Succinyl-LL-2,6-diaminoheptanedioate. N-Succinyl-LL-2,6-diaminoheptanedioate + 2-Oxoglutarate <=> N-Succinyl-2-L-amino-6-oxoheptanedioate + L-Glutamate (R04475, EC 2.6.1.17). Catalysed by acetylornithine/N-succinyldiaminopimelate aminotransferase: LPW13_04245; N-succinyldiaminopimelate aminotransferase: dapC (LPW13_04920).
7) N-Succinyl-LL-2,6-diaminoheptanedioate <=> LL-2,6-Diaminoheptanedioate. N-Succinyl-LL-2,6-diaminoheptanedioate + H2O <=> Succinate + LL-2,6-Diaminoheptanedioate (R02734, EC 3.5.1.18). Catalysed by succinyl-diaminopimelate desuccinylase: dapE (LPW13_04900).
8) LL-2,6-Diaminoheptanedioate <=> meso-2,6-Diaminoheptanedioate (R02735, EC 5.1.1.7). Catalysed by diaminopimelate epimerase: dapF (LPW13_15110).
9) meso-2,6-Diaminoheptanedioate <=> L-Lysine. meso-2,6-Diaminoheptanedioate <=> L-Lysine + CO2 (R00451, EC 4.1.1.20). Catalysed by diaminopimelate decarboxylase: lysA (LPW13_15105).

Reaction sequence 11 (genes listed for only part of it)
1) 5-Phospho-alpha-D-ribose 1-diphosphate <=> 1-(5-Phospho-D-ribosyl)-ATP. 1-(5-Phospho-D-ribosyl)-ATP + Diphosphate <=> ATP + 5-Phospho-alpha-D-ribose 1-diphosphate (R01071, EC 2.4.2.17). Catalysed by ATP phosphoribosyltransferase: hisG (LPW13_02725); ATP phosphoribosyltransferase regulatory subunit: LPW13_14620.
2) 1-(5-Phospho-D-ribosyl)-ATP <=> Phosphoribosyl-AMP. 1-(5-Phospho-D-ribosyl)-ATP + H2O <=> Phosphoribosyl-AMP + Diphosphate (R04035, EC 3.6.1.31). Catalysed by phosphoribosyl-ATP pyrophosphohydrolase: LPW13_16635.
3) Phosphoribosyl-AMP <=> 5-(5-Phospho-D-ribosylaminoformimino)-1-(5-phosphoribosyl)-imidazole-4-carboxamide. Phosphoribosyl-AMP + H2O <=> 5-(5-Phospho-D-ribosylaminoformimino)-1-(5-phosphoribosyl)-imidazole-4-carboxamide (R04037, EC 3.5.4.19). Catalysed by phosphoribosyl-AMP cyclohydrolase: hisI (LPW13_16630).
4) 5-(5-Phospho-D-ribosylaminoformimino)-1-(5-phosphoribosyl)-imidazole-4-carboxamide <=> N-(5'-Phospho-D-1'-ribulosylformimino)-5-amino-1-(5''-phospho-D-ribosyl)-4-imidazolecarboxamide (R04640, EC 5.3.1.16). Catalysed by phosphoribosylformimino-5-aminoimidazole carboxamide ribotide isomerase: hisA (LPW13_16960).
5) N-(5'-Phospho-D-1'-ribulosylformimino)-5-amino-1-(5''-phospho-D-ribosyl)-4-imidazolecarboxamide <=> D-erythro-1-(Imidazol-4-yl)glycerol 3-phosphate. N-(5'-Phospho-D-1'-ribulosylformimino)-5-amino-1-(5''-phospho-D-ribosyl)-4-imidazolecarboxamide + L-Glutamine <=> D-erythro-1-(Imidazol-4-yl)glycerol 3-phosphate + 1-(5'-Phosphoribosyl)-5-amino-4-imidazolecarboxamide + L-Glutamate (R04558, EC 4.3.2.10). Catalysed by imidazole glycerol-phosphate synthase subunit HisF: hisF (LPW13_16965); imidazole glycerol-phosphate synthase subunit HisH: hisH (LPW13_16955).
6) D-erythro-1-(Imidazol-4-yl)glycerol 3-phosphate <=> 3-(Imidazol-4-yl)-2-oxopropyl phosphate. D-erythro-1-(Imidazol-4-yl)glycerol 3-phosphate <=> 3-(Imidazol-4-yl)-2-oxopropyl phosphate + H2O (R03457, EC 4.2.1.19). Catalysed by imidazoleglycerol-phosphate dehydratase: hisB (LPW13_16950).
7) 3-(Imidazol-4-yl)-2-oxopropyl phosphate <=> L-Histidinol phosphate. L-Histidinol phosphate + 2-Oxoglutarate <=> 3-(Imidazol-4-yl)-2-oxopropyl phosphate + L-Glutamate (R03243, EC 2.6.1.9). Catalysed by histidinol-phosphate aminotransferase: hisC (LPW13_00720), LPW13_14140.
8) L-Histidinol phosphate <=> L-Histidinol. Reaction R03013. No gene is listed for this step.
9) L-Histidinol <=> L-Histidinal. L-Histidinol + NAD+ <=> L-Histidinal + NADH + H+ (R03012, EC 1.1.1.23). Catalysed by histidinol dehydrogenase: hisD (LPW13_02730).
10) L-Histidinal <=> L-Histidine. L-Histidinal + H2O + NAD+ <=> L-Histidine + NADH + H+ (R01163, EC 1.1.1.23). Catalysed by histidinol dehydrogenase: hisD.

Reaction sequence 12
1) L-Leucine <=> 4-Methyl-2-oxopentanoate. L-Leucine + 2-Oxoglutarate <=> 4-Methyl-2-oxopentanoate + L-Glutamate (R01090, EC 2.6.1.42). Catalysed by branched-chain amino acid aminotransferase: LPW13_11355, LPW13_18045.
2) 4-Methyl-2-oxopentanoate + Enzyme N6-(lipoyl)lysine => [Dihydrolipoyllysine-residue (2-methylpropanoyl)transferase] S-(3-methylbutanoyl)dihydrolipoyllysine. 4-Methyl-2-oxopentanoate + Thiamin diphosphate <=> 3-Methyl-1-hydroxybutyl-ThPP + CO2 (R07601, EC 1.2.4.4). Catalysed by 2-oxoisovalerate dehydrogenase E1 component subunit alpha: pdhA (LPW13_15880); 2-oxoisovalerate dehydrogenase E1 component subunit beta: LPW13_15885. Then: 3-Methyl-1-hydroxybutyl-ThPP + Enzyme N6-(lipoyl)lysine <=> [Dihydrolipoyllysine-residue (2-methylpropanoyl)transferase] S-(3-methylbutanoyl)dihydrolipoyllysine + Thiamin diphosphate (R07602, EC 1.2.4.4). Catalysed by 2-oxoisovalerate dehydrogenase E1 component subunit alpha: pdhA; 2-oxoisovalerate dehydrogenase E1 component subunit beta: LPW13_15885.
3) [Dihydrolipoyllysine-residue (2-methylpropanoyl)transferase] S-(3-methylbutanoyl)dihydrolipoyllysine <=> 3-Methylbutanoyl-CoA + Enzyme N6-(dihydrolipoyl)lysine. 3-Methylbutanoyl-CoA + Enzyme N6-(dihydrolipoyl)lysine <=> CoA + [Dihydrolipoyllysine-residue (2-methylpropanoyl)transferase] S-(3-methylbutanoyl)dihydrolipoyllysine (R04097, EC 2.3.1.168). Catalysed by 2-oxoisovalerate dehydrogenase E2 component (dihydrolipoyl transacylase): LPW13_15890.
4) Enzyme N6-(dihydrolipoyl)lysine <=> Enzyme N6-(lipoyl)lysine. Reaction R07618 (lpdA), as in step 6 of reaction sequence 5.
5) From the product of step 3: 3-Methylbutanoyl-CoA <=> 3-Methylcrotonyl-CoA. 3-Methylbutanoyl-CoA + FAD <=> 3-Methylcrotonyl-CoA + FADH2 (R04095, EC 1.3.8.4, 1.3.8.7). Catalysed by acyl-CoA dehydrogenase: LPW13_02335, LPW13_09270; isovaleryl-CoA dehydrogenase: LPW13_17300.
6) 3-Methylcrotonyl-CoA <=> 3-Methylglutaconyl-CoA. ATP + 3-Methylcrotonyl-CoA + HCO3- <=> ADP + Orthophosphate + 3-Methylglutaconyl-CoA (R04138, EC 6.4.1.4). Catalysed by 3-methylcrotonyl-CoA carboxylase alpha subunit: LPW13_17280; 3-methylcrotonyl-CoA carboxylase beta subunit: LPW13_17295.
7) 3-Methylglutaconyl-CoA <=> (S)-3-Hydroxy-3-methylglutaryl-CoA. (S)-3-Hydroxy-3-methylglutaryl-CoA <=> 3-Methylglutaconyl-CoA + H2O (R02085, EC 4.2.1.18). Catalysed by methylglutaconyl-CoA hydratase: LPW13_17290.
8) (S)-3-Hydroxy-3-methylglutaryl-CoA <=> Acetoacetate. (S)-3-Hydroxy-3-methylglutaryl-CoA <=> Acetyl-CoA + Acetoacetate (R01360, EC 4.1.3.4). Catalysed by hydroxymethylglutaryl-CoA lyase: LPW13_17275.

Reaction sequence 13
1) Chorismate <=> 4-Hydroxybenzoate. 4-Hydroxybenzoate + Pyruvate <=> Chorismate (R01302, EC 4.1.3.40). Catalysed by chorismate lyase: LPW13_16220.
2) 4-Hydroxybenzoate + all-trans-Polyprenyl diphosphate <=> 4-Hydroxy-3-polyprenylbenzoate. all-trans-Polyprenyl diphosphate + 4-Hydroxybenzoate <=> 4-Hydroxy-3-polyprenylbenzoate + Diphosphate (R05000, EC 2.5.1.39). Catalysed by 4-hydroxybenzoate polyprenyltransferase: ubiA (LPW13_16215).
3) 4-Hydroxy-3-polyprenylbenzoate <=> 2-Polyprenylphenol. 2-Polyprenylphenol + CO2 <=> 4-Hydroxy-3-polyprenylbenzoate (R04985, EC 4.1.1.98). Catalysed by 4-hydroxy-3-polyprenylbenzoate decarboxylase: ubiD (LPW13_14985); flavin prenyltransferase: LPW13_10505.
4) 2-Polyprenylphenol <=> 2-Polyprenyl-6-hydroxyphenol. 2-Polyprenylphenol + NADPH + H+ + Oxygen <=> 2-Polyprenyl-6-hydroxyphenol + NADP+ + H2O (R08768, EC 1.14.13.240). Catalysed by 2-polyprenylphenol 6-hydroxylase: LPW13_13575.
5) 2-Polyprenyl-6-hydroxyphenol <=> 2-Polyprenyl-6-methoxyphenol. 2-Polyprenyl-6-hydroxyphenol + S-Adenosyl-L-methionine <=> 2-Polyprenyl-6-methoxyphenol + S-Adenosyl-L-homocysteine (R08769, EC 2.1.1.222). Catalysed by 2-polyprenyl-6-hydroxyphenyl methylase / 3-demethylubiquinone-9 3-methyltransferase: ubiG (LPW13_05555).
6) 2-Polyprenyl-6-methoxyphenol <=> 2-Methoxy-6-all-trans-polyprenyl-1,4-benzoquinol. 2-Polyprenyl-6-methoxyphenol + Oxygen <=> 2-Methoxy-6-all-trans-polyprenyl-1,4-benzoquinol + H2O (R12658, EC 1.14.13.-). Catalysed by 2-octaprenyl-6-methoxyphenol hydroxylase: LPW13_13580.
7) 2-Methoxy-6-all-trans-polyprenyl-1,4-benzoquinol <=> 5-Methoxy-2-methyl-3-(all-trans-polyprenyl)benzene-1,4-diol. S-Adenosyl-L-methionine + 2-Methoxy-6-all-trans-polyprenyl-1,4-benzoquinol <=> S-Adenosyl-L-homocysteine + 5-Methoxy-2-methyl-3-(all-trans-polyprenyl)benzene-1,4-diol (R09737, EC 2.1.1.201). Catalysed by demethylmenaquinone methyltransferase / 2-methoxy-6-polyprenyl-1,4-benzoquinol methylase: ubiE (LPW13_16615).
8) 5-Methoxy-2-methyl-3-(all-trans-polyprenyl)benzene-1,4-diol <=> 3-Demethylubiquinol. 5-Methoxy-2-methyl-3-(all-trans-polyprenyl)benzene-1,4-diol + Reduced acceptor + Oxygen <=> 3-Demethylubiquinol + Acceptor + H2O (R12067, EC 1.14.99.60). Catalysed by 3-demethoxyubiquinol 3-hydroxylase: coq7 (LPW13_13440).
9) 3-Demethylubiquinol <=> Ubiquinol. S-Adenosyl-L-methionine + 3-Demethylubiquinol <=> S-Adenosyl-L-homocysteine + Ubiquinol (R12657, EC 2.1.1.64). Catalysed by 2-polyprenyl-6-hydroxyphenyl methylase / 3-demethylubiquinone-9 3-methyltransferase: ubiG.

Reaction sequence 14
1) Oxaloacetate + Propanoyl-CoA <=> 2-Methylcitrate. 2-Methylcitrate + CoA <=> Propanoyl-CoA + Oxaloacetate + H2O (R00931, EC 2.3.3.5). Catalysed by 2-methylcitrate synthase: prpC.
2) 2-Methylcitrate <=> 2-Methyl-trans-aconitate. 2-Methylcitrate <=> 2-Methyl-trans-aconitate + H2O (R11263, EC 4.2.1.117). Catalysed by 2-methylcitrate dehydratase (2-methyl-trans-aconitate forming): acnD (LPW13_07755).
3) 2-Methyl-trans-aconitate <=> (Z)-But-2-ene-1,2,3-tricarboxylate (R11264, EC 5.3.3.-). Catalysed by 2-methylaconitate isomerase: prpF (LPW13_07750).
* Alternative to steps 2-3: 2-Methylcitrate <=> (Z)-But-2-ene-1,2,3-tricarboxylate. 2-Methylcitrate <=> (Z)-But-2-ene-1,2,3-tricarboxylate + H2O (R04424, EC 4.2.1.79). Catalysed by 2-methylcitrate dehydratase: LPW13_07570.
4) (Z)-But-2-ene-1,2,3-tricarboxylate <=> (2S,3R)-3-Hydroxybutane-1,2,3-tricarboxylate. (2S,3R)-3-Hydroxybutane-1,2,3-tricarboxylate <=> (Z)-But-2-ene-1,2,3-tricarboxylate + H2O (R04425, EC 4.2.1.99). Catalysed by aconitate hydratase 2 / 2-methylisocitrate dehydratase: acnB.
5) (2S,3R)-3-Hydroxybutane-1,2,3-tricarboxylate <=> Succinate. (2S,3R)-3-Hydroxybutane-1,2,3-tricarboxylate <=> Pyruvate + Succinate (R00409, EC 4.1.3.30). Catalysed by isocitrate/methylisocitrate lyase: LPW13_07000; methylisocitrate lyase: prpB (LPW13_07765).
6) Succinate <=> Fumarate. Reaction R02164 (sdhA, LPW13_03390, sdhC, sdhD), as in step 8 of reaction sequence 5.
7) Fumarate <=> (S)-Malate. Reaction R01082 (LPW13_09595, LPW13_08675), as in step 9 of reaction sequence 5.
8) (S)-Malate <=> Oxaloacetate. Reaction R00342 (LPW13_06870), as in step 10 of reaction sequence 5.

Reaction sequence 15
1) ADP <=> dADP. dADP + Thioredoxin disulfide + H2O <=> Thioredoxin + ADP (R02017, EC 1.17.4.1). Catalysed by ribonucleoside-diphosphate reductase alpha chain: LPW13_04235; ribonucleoside-diphosphate reductase beta chain: LPW13_04230.
2) dADP <=> dATP. ATP + dADP <=> ADP + dATP (R01137, EC 2.7.4.6). Catalysed by nucleoside-diphosphate kinase: ndk (LPW13_03100).
3) New starting compound: GDP <=> dGDP. dGDP + Thioredoxin disulfide + H2O <=> GDP + Thioredoxin (R02019, EC 1.17.4.1). Catalysed by ribonucleoside-diphosphate reductase alpha chain: LPW13_04235; ribonucleoside-diphosphate reductase beta chain: LPW13_04230.
4) dGDP <=> dGTP. ATP + dGDP <=> ADP + dGTP (R01857, EC 2.7.4.6). Catalysed by nucleoside-diphosphate kinase: ndk.
5) New starting compound: CDP <=> dCDP. dCDP + Thioredoxin disulfide + H2O <=> Thioredoxin + CDP (R02024, EC 1.17.4.1). Catalysed by ribonucleoside-diphosphate reductase alpha chain: LPW13_04235; ribonucleoside-diphosphate reductase beta chain: LPW13_04230.
6) dCDP <=> dCTP. ATP + dCDP <=> ADP + dCTP (R02326, EC 2.7.4.6). Catalysed by nucleoside-diphosphate kinase: ndk.
7) New starting compound: UDP <=> dUDP. dUDP + Thioredoxin disulfide + H2O <=> Thioredoxin + UDP (R02018, EC 1.17.4.1). Catalysed by ribonucleoside-diphosphate reductase alpha chain: LPW13_04235; ribonucleoside-diphosphate reductase beta chain: LPW13_04230.
8) dUDP <=> dUTP. ATP + dUDP <=> ADP + dUTP (R02331, EC 2.7.4.6). Catalysed by nucleoside-diphosphate kinase: ndk.

Reaction sequence 16
1) L-Glutamyl-tRNA(Glu) <=> (S)-4-Amino-5-oxopentanoate. Reaction R04109 (hemA), as in step 2 of reaction sequence 8.
2) (S)-4-Amino-5-oxopentanoate <=> 5-Aminolevulinate. Reaction R02272 (hemL), as in step 3 of reaction sequence 8.
3) 5-Aminolevulinate <=> Porphobilinogen. Reaction R00036 (hemB), as in step 4 of reaction sequence 8.
4) Porphobilinogen <=> Hydroxymethylbilane. Reaction R00084 (hemC), as in step 5 of reaction sequence 8.
5) Hydroxymethylbilane <=> Uroporphyrinogen III. Reaction R03165 (LPW13_14815), as in step 6 of reaction sequence 8.
6) Uroporphyrinogen III <=> Precorrin 2. 2 S-Adenosyl-L-methionine + Uroporphyrinogen III <=> 2 S-Adenosyl-L-homocysteine + Precorrin 2 (R03194, EC 2.1.1.107). Catalysed by uroporphyrin-III C-methyltransferase / precorrin-2 dehydrogenase / sirohydrochlorin ferrochelatase: cysG (LPW13_07140); uroporphyrin-III C-methyltransferase: LPW13_14820.
7) Precorrin 2 <=> Sirohydrochlorin. Precorrin 2 + NAD+ <=> Sirohydrochlorin + NADH + H+ (R03947, EC 1.3.1.76). Catalysed by uroporphyrin-III C-methyltransferase / precorrin-2 dehydrogenase / sirohydrochlorin ferrochelatase: cysG.
8) Sirohydrochlorin <=> Siroheme. Siroheme + 2 H+ <=> Fe2+ + Sirohydrochlorin (R02864, EC 4.99.1.4). Catalysed by uroporphyrin-III C-methyltransferase / precorrin-2 dehydrogenase / sirohydrochlorin ferrochelatase: cysG.

Reaction sequence 17
1) Phosphoenolpyruvate + D-Erythrose 4-phosphate <=> 2-Dehydro-3-deoxy-D-arabino-heptonate 7-phosphate. Phosphoenolpyruvate + D-Erythrose 4-phosphate + H2O <=> 2-Dehydro-3-deoxy-D-arabino-heptonate 7-phosphate + Orthophosphate (R01826, EC 2.5.1.54). Catalysed by 3-deoxy-7-phosphoheptulonate synthase: LPW13_06205, LPW13_06655.
2) 2-Dehydro-3-deoxy-D-arabino-heptonate 7-phosphate <=> 3-Dehydroquinate. 2-Dehydro-3-deoxy-D-arabino-heptonate 7-phosphate <=> 3-Dehydroquinate + Orthophosphate (R03083, EC 4.2.3.4). Catalysed by 3-dehydroquinate synthase: aroB (LPW13_14720).
3) 3-Dehydroquinate <=> 3-Dehydroshikimate. 3-Dehydroquinate <=> 3-Dehydroshikimate + H2O (R03084, EC 4.2.1.10). Catalysed by 3-dehydroquinate dehydratase II: aroQ (LPW13_13395).
4) 3-Dehydroshikimate <=> Shikimate. Shikimate + NADP+ <=> 3-Dehydroshikimate + NADPH + H+ (R02413, EC 1.1.1.25). Catalysed by shikimate dehydrogenase: aroE (LPW13_15595).
5) Shikimate <=> Shikimate 3-phosphate. ATP + Shikimate <=> ADP + Shikimate 3-phosphate (R02412, EC 2.7.1.71). Catalysed by shikimate kinase: LPW13_05485, LPW13_14725.
6) Shikimate 3-phosphate <=> 5-O-(1-Carboxyvinyl)-3-phosphoshikimate. Phosphoenolpyruvate + Shikimate 3-phosphate <=> Orthophosphate + 5-O-(1-Carboxyvinyl)-3-phosphoshikimate (R03460, EC 2.5.1.19). Catalysed by cyclohexadieny/prephenate dehydrogenase / 3-phosphoshikimate 1-carboxyvinyltransferase: LPW13_05580.
7) 5-O-(1-Carboxyvinyl)-3-phosphoshikimate <=> Chorismate. 5-O-(1-Carboxyvinyl)-3-phosphoshikimate <=> Chorismate + Orthophosphate (R01714, EC 4.2.3.5). Catalysed by chorismate synthase: aroC (LPW13_04325).

Reaction sequence 18
1) D-Erythrose 4-phosphate <=> 4-Phospho-D-erythronate. D-Erythrose 4-phosphate + NAD+ + H2O <=> 4-Phospho-D-erythronate + NADH + H+ (R01825, EC 1.2.1.72). Catalysed by D-erythrose 4-phosphate dehydrogenase: gap (LPW13_14175).
2) 4-Phospho-D-erythronate <=> 2-Oxo-3-hydroxy-4-phosphobutanoate. 4-Phospho-D-erythronate + NAD+ <=> 2-Oxo-3-hydroxy-4-phosphobutanoate + NADH + H+ (R04210, EC 1.1.1.290). Catalysed by erythronate-4-phosphate dehydrogenase: LPW13_08975.
3) 2-Oxo-3-hydroxy-4-phosphobutanoate <=> O-Phospho-4-hydroxy-L-threonine. O-Phospho-4-hydroxy-L-threonine + 2-Oxoglutarate <=> 2-Oxo-3-hydroxy-4-phosphobutanoate + L-Glutamate (R05085, EC 2.6.1.52). Catalysed by phosphoserine aminotransferase: serC (LPW13_05570).
4) O-Phospho-4-hydroxy-L-threonine <=> 2-Amino-3-oxo-4-phosphonooxybutyrate. O-Phospho-4-hydroxy-L-threonine + NAD+ <=> 2-Amino-3-oxo-4-phosphonooxybutyrate + NADH + H+ (R05681, EC 1.1.1.262). Catalysed by 4-hydroxythreonine-4-phosphate dehydrogenase: pdxA (LPW13_17855).
5) 2-Amino-3-oxo-4-phosphonooxybutyrate <=> 3-Amino-2-oxopropyl phosphate. 2-Amino-3-oxo-4-phosphonooxybutyrate <=> 3-Amino-2-oxopropyl phosphate + CO2 (R07406, EC 1.1.1.262). Catalysed by 4-hydroxythreonine-4-phosphate dehydrogenase: pdxA.
6) 3-Amino-2-oxopropyl phosphate <=> Pyridoxine phosphate. 3-Amino-2-oxopropyl phosphate + 1-Deoxy-D-xylulose 5-phosphate <=> Pyridoxine phosphate + Orthophosphate + 2 H2O (R05838, EC 2.6.99.2). Catalysed by pyridoxine 5-phosphate synthase: LPW13_04815.
7) Pyridoxine phosphate <=> Pyridoxal phosphate. Pyridoxine phosphate + Oxygen <=> Hydrogen peroxide + Pyridoxal phosphate (R00278, EC 1.4.3.5). Catalysed by pyridoxamine 5'-phosphate oxidase: pdxH (LPW13_04685).

Reaction sequence 19
1) D-Fructose 6-phosphate <=> D-Glucosamine 6-phosphate. L-Glutamine + D-Fructose 6-phosphate <=> L-Glutamate + D-Glucosamine 6-phosphate (R00768, EC 2.6.1.16). Catalysed by glutamine---fructose-6-phosphate transaminase (isomerizing): LPW13_02425, glmS (LPW13_15900).
2) D-Glucosamine 6-phosphate <=> alpha-D-Glucosamine 1-phosphate. alpha-D-Glucosamine 1-phosphate <=> D-Glucosamine 6-phosphate (R02060, EC 5.4.2.10). Catalysed by phosphoglucosamine mutase: glmM (LPW13_01350).
3) alpha-D-Glucosamine 1-phosphate <=> N-Acetyl-alpha-D-glucosamine 1-phosphate. Acetyl-CoA + alpha-D-Glucosamine 1-phosphate <=> CoA + N-Acetyl-alpha-D-glucosamine 1-phosphate (R05332, EC 2.3.1.157). Catalysed by bifunctional UDP-N-acetylglucosamine pyrophosphorylase / glucosamine-1-phosphate N-acetyltransferase: glmU (LPW13_15875).
4) N-Acetyl-alpha-D-glucosamine 1-phosphate <=> UDP-N-acetyl-alpha-D-glucosamine. UTP + N-Acetyl-alpha-D-glucosamine 1-phosphate <=> Diphosphate + UDP-N-acetyl-alpha-D-glucosamine (R00416, EC 2.7.7.23). Catalysed by bifunctional UDP-N-acetylglucosamine pyrophosphorylase / glucosamine-1-phosphate N-acetyltransferase: glmU.
5) UDP-N-acetyl-alpha-D-glucosamine <=> UDP-N-acetyl-3-(1-carboxyvinyl)-D-glucosamine. Phosphoenolpyruvate + UDP-N-acetyl-alpha-D-glucosamine <=> UDP-N-acetyl-3-(1-carboxyvinyl)-D-glucosamine + Orthophosphate (R00660, EC 2.5.1.7). Catalysed by UDP-N-acetylglucosamine 1-carboxyvinyltransferase: murA (LPW13_02720).
6) UDP-N-acetyl-3-(1-carboxyvinyl)-D-glucosamine <=> UDP-N-acetylmuramate. UDP-N-acetylmuramate + NAD+ <=> UDP-N-acetyl-3-(1-carboxyvinyl)-D-glucosamine + NADH + H+ (R03191, EC 1.3.1.98). Catalysed by UDP-N-acetylmuramate dehydrogenase: murB (LPW13_07450). Alternatively: UDP-N-acetylmuramate + NADP+ <=> UDP-N-acetyl-3-(1-carboxyvinyl)-D-glucosamine + NADPH + H+ (R03192, EC 1.3.1.98). Catalysed by UDP-N-acetylmuramate dehydrogenase: murB.

Reaction sequence 20
1) Chorismate <=> Anthranilate. Chorismate + Ammonia <=> Anthranilate + Pyruvate + H2O (R00985, EC 4.1.3.27). Catalysed by anthranilate synthase component I: trpE (LPW13_13530); anthranilate synthase component II: LPW13_13520. Alternatively: Chorismate + L-Glutamine <=> Anthranilate + Pyruvate + L-Glutamate (R00986, EC 4.1.3.27). Catalysed by anthranilate synthase component I: trpE; anthranilate synthase component II: LPW13_13520.
2) Anthranilate <=> N-(5-Phospho-D-ribosyl)anthranilate. N-(5-Phospho-D-ribosyl)anthranilate + Diphosphate <=> Anthranilate + 5-Phospho-alpha-D-ribose 1-diphosphate (R01073, EC 2.4.2.18). Catalysed by anthranilate phosphoribosyltransferase: trpD (LPW13_13515).
3) N-(5-Phospho-D-ribosyl)anthranilate <=> 1-(2-Carboxyphenylamino)-1-deoxy-D-ribulose 5-phosphate (R03509, EC 5.3.1.24). Catalysed by phosphoribosylanthranilate isomerase: LPW13_04395.
4) 1-(2-Carboxyphenylamino)-1-deoxy-D-ribulose 5-phosphate <=> Indoleglycerol phosphate. 1-(2-Carboxyphenylamino)-1-deoxy-D-ribulose 5-phosphate <=> Indoleglycerol phosphate + CO2 + H2O (R03508, EC 4.1.1.48). Catalysed by indole-3-glycerol phosphate synthase: trpC (LPW13_13510).
5) Indoleglycerol phosphate <=> L-Tryptophan. L-Serine + Indoleglycerol phosphate <=> L-Tryptophan + D-Glyceraldehyde 3-phosphate + H2O (R02722, EC 4.2.1.20). Catalysed by tryptophan synthase alpha chain: trpA (LPW13_04405); tryptophan synthase beta chain: trpB (LPW13_04400).

Reaction sequence 21
1) L-Glutamate <=> N-Acetyl-L-glutamate. Acetyl-CoA + L-Glutamate <=> CoA + N-Acetyl-L-glutamate (R00259, EC 2.3.1.1). Catalysed by glutamate N-acetyltransferase / amino-acid N-acetyltransferase: argJ (LPW13_02915); amino-acid N-acetyltransferase: argA (LPW13_17985).
2) N-Acetyl-L-glutamate <=> N-Acetyl-L-glutamate 5-phosphate. ATP + N-Acetyl-L-glutamate <=> ADP + N-Acetyl-L-glutamate 5-phosphate (R02649, EC 2.7.2.8). Catalysed by acetylglutamate kinase: argB (LPW13_16375).
3) N-Acetyl-L-glutamate 5-phosphate <=> N-Acetyl-L-glutamate 5-semialdehyde. N-Acetyl-L-glutamate 5-semialdehyde + Orthophosphate + NADP+ <=> N-Acetyl-L-glutamate 5-phosphate + NADPH + H+ (R03443, EC 1.2.1.38). Catalysed by N-acetyl-gamma-glutamyl-phosphate reductase: argC (LPW13_13310).
4) N-Acetyl-L-glutamate 5-semialdehyde <=> N-Acetylornithine. N-Acetylornithine + 2-Oxoglutarate <=> N-Acetyl-L-glutamate 5-semialdehyde + L-Glutamate (R02283, EC 2.6.1.11). Catalysed by acetylornithine/N-succinyldiaminopimelate aminotransferase: LPW13_04245.
5) N-Acetylornithine <=> L-Ornithine. N-Acetylornithine + H2O <=> Acetate + L-Ornithine (R00669, EC 3.5.1.16). Catalysed by acetylornithine deacetylase: argE (LPW13_17990). Alternatively: N-Acetylornithine + L-Glutamate <=> L-Ornithine + N-Acetyl-L-glutamate (R02282, EC 2.3.1.35). Catalysed by glutamate N-acetyltransferase / amino-acid N-acetyltransferase: argJ.

Reaction sequence 22
1) Acetyl-CoA + Oxaloacetate <=> Citrate. Reaction R00351 (gltA, prpC), as in step 1 of reaction sequence 5.
2) Citrate <=> cis-Aconitate. Reaction R01325 (LPW13_12460, acnB), as in step 2 of reaction sequence 5.
3) cis-Aconitate <=> Isocitrate. Reaction R01900 (LPW13_12460, acnB), as in step 2 of reaction sequence 5.
4) Isocitrate <=> Glyoxylate. Isocitrate <=> Succinate + Glyoxylate (R00479, EC 4.1.3.1). Catalysed by isocitrate/methylisocitrate lyase: LPW13_07000.
5) Acetyl-CoA + Glyoxylate <=> (S)-Malate. (S)-Malate + CoA <=> Acetyl-CoA + H2O + Glyoxylate (R00472, EC 2.3.3.9). Catalysed by malate synthase: LPW13_07010.
6) (S)-Malate <=> Oxaloacetate. Reaction R00342 (LPW13_06870), as in step 10 of reaction sequence 5.

Reaction sequence 23 (genes listed for only part of it)
1) AMP <=> IMP. Reaction R00181. No gene is listed for this step.
2) IMP <=> Inosine. IMP + H2O <=> Inosine + Orthophosphate (R01126, EC 3.1.3.5, 3.1.3.-). Catalysed by 5'-nucleotidase: LPW13_06930; GMP/IMP 5'-nucleotidase: yrfG (LPW13_16810).
3) From the substrate of step 1: AMP <=> Adenosine. AMP + H2O <=> Adenosine + Orthophosphate (R00183, EC 3.1.3.5). Catalysed by 5'-nucleotidase: LPW13_06930.
4) Adenosine <=> Inosine. Adenosine + H2O <=> Inosine + Ammonia (R01560, EC 3.5.4.4). Catalysed by purine-nucleoside/S-methyl-5'-thioadenosine phosphorylase / adenosine deaminase: pgeF (LPW13_11645).
5) Inosine <=> Hypoxanthine. Inosine + Orthophosphate <=> Hypoxanthine + alpha-D-Ribose 1-phosphate (R01863, EC 2.4.2.1). Catalysed by purine-nucleoside/S-methyl-5'-thioadenosine phosphorylase / adenosine deaminase: pgeF.
6) Hypoxanthine <=> Xanthine. Hypoxanthine + NAD+ + H2O <=> Xanthine + NADH + H+ (R01768, EC 1.17.1.4). Catalysed by xanthine dehydrogenase small subunit: xdhA (LPW13_01395); xanthine dehydrogenase large subunit: xdhB (LPW13_01390).
7) Xanthine <=> Urate. Xanthine + NAD+ + H2O <=> Urate + NADH + H+ (R02103, EC 1.17.1.4). Catalysed by xanthine dehydrogenase small subunit: xdhA; xanthine dehydrogenase large subunit: xdhB.

Reaction sequence 24
1) IMP <=> Xanthosine 5'-phosphate. IMP + NAD+ + H2O <=> Xanthosine 5'-phosphate + NADH + H+ (R01130, EC 1.1.1.205). Catalysed by IMP dehydrogenase: guaB (LPW13_04725).
2) Xanthosine 5'-phosphate <=> GMP. ATP + Xanthosine 5'-phosphate + Ammonia <=> AMP + Diphosphate + GMP (R01230, EC 6.3.5.2). Catalysed by GMP synthase (glutamine-hydrolysing): guaA (LPW13_04730). Alternatively: ATP + Xanthosine 5'-phosphate + L-Glutamine + H2O <=> AMP + Diphosphate + GMP + L-Glutamate (R01231, EC 6.3.5.2). Catalysed by GMP synthase (glutamine-hydrolysing): guaA.
3) GMP <=> GDP. ATP + GMP <=> ADP + GDP (R00332, EC 2.7.4.8). Catalysed by guanylate kinase: gmk (LPW13_16275).
4) GDP <=> GTP. ATP + GDP <=> ADP + GTP (R00330, EC 2.7.4.6). Catalysed by nucleoside-diphosphate kinase: ndk.

Reaction sequence 25
1) UMP <=> UDP. ATP + UMP <=> ADP + UDP (R00158, EC 2.7.4.22). Catalysed by uridylate kinase: pyrH (LPW13_04945).
2) UDP <=> UTP. ATP + UDP <=> ADP + UTP (R00156, EC 2.7.4.6). Catalysed by nucleoside-diphosphate kinase: ndk.
3) UTP <=> CTP. ATP + UTP + Ammonia <=> ADP + Orthophosphate + CTP (R00571, EC 6.3.4.2). Catalysed by CTP synthase: LPW13_09425. Alternatively: ATP + UTP + L-Glutamine + H2O <=> ADP + Orthophosphate + CTP + L-Glutamate (R00573, EC 6.3.4.2). Catalysed by CTP synthase: LPW13_09425.

This pathway is Metabolic pathways - Microbulbifer celer.
KEGG pathway mcel01100
